One subsystem of Mycoplasmatales_NWS_MAG_00008_testmultiplegenomes (TheMEMOLab/SalmonMicrobialGenomeAtlas_SMGA), a genome-scale metabolic model of an organism or community that the file does not name: 7 reactions and 10 genes.

1. Carbamoyl-Phosphate Synthase (Glutamine-Hydrolysing), EC 6.3.5.5
   2 ATP + L-glutamine + H2O + Bicarbonate -> 2 ADP + Carbamoyl phosphate + L-glutamate + 2 H+ + phosphate  (cytosol)
   Genes: (Mycoplasmatales_NWS_MAG_00008__testmultiplegenomes.RAST.CDS.903 or Mycoplasmatales_NWS_MAG_00008__testmultiplegenomes.RAST.CDS.772) and Mycoplasmatales_NWS_MAG_00008__testmultiplegenomes.RAST.CDS.773

2. aspartate carbamoyltransferase, EC 2.1.3.2
   L-aspartate + Carbamoyl phosphate -> N-Carbamoyl-L-aspartate + H+ + phosphate  (cytosol)
   Genes: Mycoplasmatales_NWS_MAG_00008__testmultiplegenomes.RAST.CDS.202

3. Dihydroorotase, EC 3.5.2.3
   (S)-dihydroorotate + H2O <-> N-Carbamoyl-L-aspartate + H+  (cytosol)
   Genes: Mycoplasmatales_NWS_MAG_00008__testmultiplegenomes.RAST.CDS.200

4. CTP Synthase (Glutamine), EC 6.3.4.2
   ATP + L-glutamine + H2O + UTP -> ADP + CTP + L-glutamate + 2 H+ + phosphate  (cytosol)
   Genes: Mycoplasmatales_NWS_MAG_00008__testmultiplegenomes.RAST.CDS.382

5. dihydoorotic acid dehydrogenase NAD
   (S)-dihydroorotate + NAD+ <-> H+ + NADH + Orotate  (cytosol)
   Genes: Mycoplasmatales_NWS_MAG_00008__testmultiplegenomes.RAST.CDS.1360 or Mycoplasmatales_NWS_MAG_00008__testmultiplegenomes.RAST.CDS.1359

6. Orotidine-5-phosphate pyrophosphate phosphoribosyltransferase
   Orotate + 5-Phospho-alpha-D-ribose 1-diphosphate -> Orotidine 5-phosphate + Diphosphate  (cytosol)
   Genes: Mycoplasmatales_NWS_MAG_00008__testmultiplegenomes.RAST.CDS.1357

7. Orotidine-5-Phosphate Decarboxylase, EC 4.1.1.23
   H+ + Orotidine 5-phosphate -> CO2 + UMP  (cytosol)
   Genes: Mycoplasmatales_NWS_MAG_00008__testmultiplegenomes.RAST.CDS.1358

Subsystem: Pyrimidine synthesis